Taurine and hypotaurine metabolism in Archaeoglobus fulgidus (strain ATCC 49558 / VC-16 / DSM 4304 / JCM 9628 / NBRC 100126)
Subsystem of Path2Models BMID000000140871, a genome-scale metabolic model of Archaeoglobus fulgidus (strain ATCC 49558 / VC-16 / DSM 4304 / JCM 9628 / NBRC 100126). It holds 4 reactions and 3 genes.
The model assigns no subsystems; reactions are grouped by the KEGG pathway of their KEGG reaction, so a group may be only a fragment of its pathway. Arrows are two-way because the pipeline did not curate directions.

reaction | equation | compartment | EC | gene rule | PMID
L-glutamate:NAD+ oxidoreductase (deaminating) | H2O + NAD(+) + L-glutamate ⇌ H(+) + NADH(2-) + NH4(+) + 2-oxoglutarate | intracellular | 1.4.1.2, 1.4.1.3, 1.4.1.4 | AF_RS10720 or AF_RS11925 | -
L-Alanine:NAD+ oxidoreductase (deaminating) | H2O + L-alanine zwitterion + NAD(+) ⇌ H(+) + NADH(2-) + NH4(+) + pyruvate | intracellular | 1.4.1.1 | MetaCyc_GJBC_1699_MONOMER | -
ATP:acetate phosphotransferase | acetyl phosphate(2-) + ADP ⇌ acetate + ATP | intracellular | 2.7.2.1, 2.7.2.15 | - | -
acetyl-CoA:phosphate acetyltransferase | CoA + acetyl phosphate(2-) ⇌ acetyl-CoA(4-) + phosphate | intracellular | 2.3.1.8 | - | -

Genes: AF_RS10720, AF_RS11925, MetaCyc_GJBC_1699_MONOMER